Pyruvate metabolism in Carnobacterium maltaromaticum
Subsystem of Carnobacterium_maltaromaticum_S42_bc37_testmultiplegenomes (TheMEMOLab/SalmonMicrobialGenomeAtlas_SMGA), a genome-scale metabolic model of Carnobacterium maltaromaticum. It holds 5 reactions and 7 genes.
The model file names no subsystems; reactions are grouped by the subsystem or pathway that their identifiers have in BiGG, VMH, KEGG or MetaCyc, so a group may be only a fragment of its pathway.

reaction | equation | compartment | EC | gene rule | PMID
S Malate NADP plus oxidoreductaseoxaloacetate decarboxylating | NADP+ + L-Malate => Pyruvate + CO2 + NADPH | cytosol | 1.1.1.40 | Carnobacterium_maltaromaticum_S42_bc37__testmultiplegenomes.RAST.CDS.35 | -
Acetyl CoA formate C acetyltransferase | Pyruvate + CoA => Acetyl-CoA + Formate | cytosol | 2.3.1.54 | Carnobacterium_maltaromaticum_S42_bc37__testmultiplegenomes.RAST.CDS.1906 or Carnobacterium_maltaromaticum_S42_bc37__testmultiplegenomes.RAST.CDS.1908 or Carnobacterium_maltaromaticum_S42_bc37__testmultiplegenomes.RAST.CDS.1907 | -
Lactate NAD plus oxidoreductase | NAD+ + D-Lactate <=> H+ + Pyruvate + NADH | cytosol | 1.1.1.28 | Carnobacterium_maltaromaticum_S42_bc37__testmultiplegenomes.RAST.CDS.64 | -
Acetyl phosphate phosphohydrolase | H2O + Acetyl phosphate => Phosphate + H+ + Acetate | cytosol | 3.6.1.7 | Carnobacterium_maltaromaticum_S42_bc37__testmultiplegenomes.RAST.CDS.2475 | -
S Lactoylglutathione methylglyoxal lyase isomerizing | lgt_S <=> Reduced glutathione + Methylglyoxal | cytosol | 4.4.1.5 | Carnobacterium_maltaromaticum_S42_bc37__testmultiplegenomes.RAST.CDS.2943 | -

Genes: Carnobacterium_maltaromaticum_S42_bc37__testmultiplegenomes.RAST.CDS.1906, Carnobacterium_maltaromaticum_S42_bc37__testmultiplegenomes.RAST.CDS.1908, Carnobacterium_maltaromaticum_S42_bc37__testmultiplegenomes.RAST.CDS.1907, Carnobacterium_maltaromaticum_S42_bc37__testmultiplegenomes.RAST.CDS.35, Carnobacterium_maltaromaticum_S42_bc37__testmultiplegenomes.RAST.CDS.2475, Carnobacterium_maltaromaticum_S42_bc37__testmultiplegenomes.RAST.CDS.64, Carnobacterium_maltaromaticum_S42_bc37__testmultiplegenomes.RAST.CDS.2943